AGORA2 Escherichia coli O26 H11 str CVM10026: Cholesterol metabolism
Organism: Escherichia coli O26 H11 str CVM10026
4 reactions and 3 genes.

- Dimethylallyl diphosphate + Isopentenyl diphosphate -> Geranyl diphosphate + Diphosphate in the cytosol. Dimethylallyltranstransferase (EC 2.5.1.1), encoded by unknown gene and BC59_RS20930 and unknown gene and BC59_RS15060.
- Geranyl diphosphate + Isopentenyl diphosphate -> Farnesyl diphosphate + Diphosphate in the cytosol. Geranyltranstransferase (EC 2.5.1.10), encoded by unknown genes and BC59_RS20930 and BC59_RS15060.
- Farnesyl diphosphate + Isopentenyl diphosphate -> 2-trans,6-trans,10-trans-geranylgeranyl diphosphate(3-) + Diphosphate in the cytosol. Farnesyltranstransferase (EC 2.5.1.29), encoded by BC59_RS20930.
- Farnesyl diphosphate + Isopentenyl diphosphate -> Diphosphate + trans,trans,cis-Geranylgeranyl diphosphate in the cytosol. Farnesyltranstransferase (Trans, Trans, Cis-Geranylgeranyl Diphosphate-Generating) (EC 2.5.1.-), encoded by BC59_RS04390.

Genes: BC59_RS20930, BC59_RS15060, BC59_RS04390